Lactobacillus plantarum strain dm (Tjmoutinho/Lactobacillus): Retinol metabolism
Organism: Lactiplantibacillus plantarum
4 reactions and 6 genes.
The model file names no subsystems; reactions are grouped by the subsystem or pathway that their identifiers have in BiGG, VMH, KEGG or MetaCyc, so a group may be only a fragment of its pathway.

1. Palmitoyl-CoA:retinol O-acyltransferase, EC 2.3.1.76
   Palmitoyl-CoA + Retinol ⇌ CoA + Retinol palmitate  (cytosol)
   Genes: 1590_._552_._peg_._1572

2. Acyl-CoA:retinol O-acyltransferase, EC 2.3.1.76
   Retinol + Acyl-CoA ⇌ CoA + H+ + Retinyl ester  (cytosol)
   Genes: 1590_._552_._peg_._1572

3. Retinol:NAD+ oxidoreductase, EC 1.1.1.1, 1.1.1.105
   NAD + Retinol ⇌ NADH + H+ + Retinal  (cytosol)
   Genes: 1590_._552_._peg_._1949 or 1590_._552_._peg_._2283 or 1590_._552_._peg_._2802 or 1590_._552_._peg_._2966 or 1590_._552_._peg_._499

4. Palmitoyl-CoA:retinol O-acyltransferase, EC 2.3.1.76
   Palmitoyl-CoA + 11-cis-Retinol ⇌ CoA + 11-cis-Retinyl palmitate  (cytosol)
   Genes: 1590_._552_._peg_._1572